One subsystem of 168.12 (emmamglass/Bacterial_Pathogens_GENRE_Database), a genome-scale metabolic model of Treponema pallidum subsp. pertenue: 3 reactions and 5 genes.
The model file names no subsystems; reactions are grouped by the subsystem or pathway that their identifiers have in BiGG, VMH, KEGG or MetaCyc, so a group may be only a fragment of its pathway.
The model names genes by KEGG entries, such as hpel:HZS54_19925. These are probably homologs, not this organism's own genes.

reaction | equation | compartment | EC | gene rule | PMID
Nitrous-Oxide:Ferricytochrome-C Oxidoreductase | 2 NO + AH2 ⇌ Nitrous oxide + H2O + A | cytosol | 1.7.2.5 | hpel:HZS54_19925 or sca:SCA_1053 | -
reduced ferredoxin:dinitrogen oxidoreductase (ATP-hydrolysing) | N2 + 8 Reducedferredoxin + 16 H2O + 16 ATP ⇌ 8 Oxidizedferredoxin + H2 + 16 ADP + 16 Phosphate + 2 NH3 + 6 H+ | cytosol | 1.18.6.1 | mzi:HWN40_01995 | -
ATP:carbamate phosphotransferase | Carbamate + ATP ⇌ ADP + Carbamoylphosphate | cytosol | 2.7.2.2 | haxi:HAALTHF_04080n or ctc:CTC_01706 | -

Genes: hpel:HZS54_19925, sca:SCA_1053, mzi:HWN40_01995, haxi:HAALTHF_04080n, ctc:CTC_01706

Subsystem: Nitrogen metabolism